Peptidoglycan biosynthesis in Lactobacillus johnsonii
Subsystem of Lactobacillus johnsonii strain 117d (Tjmoutinho/Lactobacillus), a genome-scale metabolic model of Lactobacillus johnsonii. It holds 7 reactions and 4 genes.
The model file names no subsystems; reactions are grouped by the subsystem or pathway that their identifiers have in BiGG, VMH, KEGG or MetaCyc, so a group may be only a fragment of its pathway.

- ATP + L-Lysine + UDP-N-acetylmuramoyl-L-alanyl-D-glutamate ⇌ ADP + Phosphate + H+ + UDP-N-acetylmuramoyl-L-alanyl-D-glutamyl-L-lysine in the cytosol. UDP-N-acetylmuramoyl-L-alanyl-D-glutamate:L-lysine gamma-ligase (ADP-forming) (EC 6.3.2.7), encoded by 33959_._334_._peg_._514.
- H2O + Bactoprenyl diphosphate → Phosphate + 2 H+ + Undecaprenylphosphate in the cytosol. Undecaprenyl-diphosphate phosphohydrolase (EC 3.6.1.27), no gene assigned.
- Undecaprenylphosphate + UDPMurAc(oyl-L-Ala-D-gamma-Glu-L-Lys-D-Ala-D-Ala) ⇌ UMP + MurAc(oyl-L-Ala-D-gamma-Glu-L-Lys-D-Ala-D-Ala)-diphospho- undecaprenol in the cytosol. UDPMurAc(oyl-L-Ala-D-gamma-Glu-L-Lys-D-Ala-D-Ala):undecaprenyl-phosphate phospho-N-acetylmuramoyl-pentapeptide-transferase (EC 2.7.8.13), encoded by 33959_._334_._peg_._934.
- Undecaprenylphosphate + UDP-N-acetylmuramoyl-L-alanyl-D-glutamyl-6-carboxy-L-lysyl-D-alanyl- D-alanine ⇌ UMP + Undecaprenyl-diphospho-N-acetylmuramoyl-L-alanyl-D-glutamyl-meso-2-6-diaminopimeloyl-D-alanyl-D-alanine in the cytosol. UDP-N-acetylmuramoyl-L-alanyl-gamma-D-glutamyl-meso-2,6-diaminopimeloyl-D-alanyl-D-alanine:undecaprenyl-phosphate phospho-N-acetylmuramoyl-pentapeptide-transferase (EC 2.7.8.13), encoded by 33959_._334_._peg_._934.
- UDP-N-acetylglucosamine + Undecaprenyl-diphospho-N-acetylmuramoyl-L-alanyl-D-glutamyl-meso-2-6-diaminopimeloyl-D-alanyl-D-alanine ⇌ UDP + Undecaprenyl-diphospho-N-acetylmuramoyl--N-acetylglucosamine-L-ala-D-glu-meso-2-6-diaminopimeloyl-D-ala-D-ala in the cytosol. UDP-N-acetyl-D-glucosamine:undecaprenyl-diphospho-N-acetylmuramoyl-L-alanyl-gamma-D-glutamyl-meso-2,6-diaminopimeloyl-D-alanyl-D-alanine 4-beta-N-acetylglucosaminlytransferase (EC 2.4.1.227), encoded by 33959_._334_._peg_._932.
- UDP-N-acetylglucosamine + MurAc(oyl-L-Ala-D-gamma-Glu-L-Lys-D-Ala-D-Ala)-diphospho- undecaprenol ⇌ UDP + Undecaprenyl-diphospho-N-acetylmuramoyl-(N-acetylglucosamine)-L-alanyl-gamma-D-glutamyl-L-lysyl-D-alanyl-D-alanine in the cytosol. UDP-N-acetyl-D-glucosamine:N-acetyl-alpha-D-muramyl(oyl-L-Ala-gamma-D-Glu-L-Lys-D-Ala-D-Ala)-diphosphoundecaprenol 4-beta-N-acetylglucosaminlytransferase (EC 2.4.1.227), encoded by 33959_._334_._peg_._932.
- ATP + NH3 + Undecaprenyl-diphospho-N-acetylmuramoyl-(N-acetylglucosamine)-L-alanyl-gamma-D-glutamyl-L-lysyl-D-alanyl-D-alanine → ADP + Phosphate + H+ + Undecaprenyl-diphospho-N-acetylmuramoyl-(N-acetylglucosamine)-L-alanyl-D-isoglutaminyl-L-lysyl-D-alanyl-D-alanine in the cytosol. Undecaprenyl-diphospho-N-acetylmuramoyl-(N-acetylglucosamine)-L-alanyl-gamma-D-glutamyl-L-lysyl-D-alanyl-D-alanine:ammonia ligase (ADP-forming) (EC 6.3.5.-), encoded by 33959_._334_._peg_._508.

Genes: 33959_._334_._peg_._932, 33959_._334_._peg_._934, 33959_._334_._peg_._514, 33959_._334_._peg_._508